# Cardiolipin Biosynthesis CL(a-15:0/16:0/18:0/23:0) (SMP0314652)

Organism: Mus musculus
Category: Metabolite Pathway / Metabolic

## Summary
Cardiolipin (CL) is an important component of the inner mitochondrial membrane where it constitutes about 20% of the total lipid composition. It is essential for the optimal function of numerous enzymes that are involved in mitochondrial energy metabolism (Wikipedia). Cardiolipin biosynthesis occurs mainly in the mitochondria, but there also exists an alternative synthesis route for CDP-diacylglycerol that takes place in the endoplasmic reticulum. This second route may supplement this pathway. All membrane-localized enzymes are coloured dark green in the image. First, dihydroxyacetone phosphate (or glycerone phosphate) from glycolysis is used by the cytosolic enzyme glycerol-3-phosphate dehydrogenase [NAD(+)] to synthesize sn-glycerol 3-phosphate. Second, the mitochondrial outer membrane enzyme glycerol-3-phosphate acyltransferase esterifies an acyl-group to the sn-1 position of sn-glycerol 3-phosphate to form 1-acyl-sn-glycerol 3-phosphate (lysophosphatidic acid or LPA). Third, the enzyme 1-acyl-sn-glycerol-3-phosphate acyltransferase converts LPA into phosphatidic acid (PA or 1,2-diacyl-sn-glycerol 3-phosphate) by esterifying an acyl-group to the sn-2 position of the glycerol backbone. PA is then transferred to the inner mitochondrial membrane to continue cardiolipin synthesis. Fourth, magnesium-dependent phosphatidate cytidylyltransferase catalyzes the conversion of PA into CDP-diacylglycerol. Fifth, CDP-diacylglycerol--glycerol-3-phosphate 3-phosphatidyltransferase synthesizes phosphatidylglycerophosphate (PGP). Sixth, phosphatidylglycerophosphatase and protein-tyrosine phosphatase dephosphorylates PGP to form phosphatidylglycerol (PG). Last, cardiolipin synthase catalyzes the synthesis of cardiolipin by transferring a phosphatidyl group from a second CDP-diacylglycerol to PG. It requires a divalent metal cation cofactor.

## References
PMID 3027100, PMID 3755721, PMID 3015943, PMID 1721057, PMID 16682971, PMID 16141072